EMBL GEMs Fructobacillus pseudoficulneus DSM 15468: Oxidative Phosphorylation
Organism: Fructobacillus pseudoficulneus DSM 15468
12 reactions and 7 genes.
The model file names no subsystems; reactions are grouped by the subsystem or pathway that their identifiers have in BiGG, VMH, KEGG or MetaCyc, so a group may be only a fragment of its pathway.

reaction | equation | compartment | EC | gene rule | PMID
Calcium transport via ABC system | ATP [cytosol] + H2O [cytosol] + Calcium [extracellular space] => ADP [cytosol] + Calcium [cytosol] + H+ [cytosol] + Phosphate [cytosol] | several | 3.6.3.8 | WP_082138833.1 | -
Cytochrome oxidase bd (ubiquinol-8: 2 protons) (periplasm) | 2 H+ [cytosol] + 0.5 O2 [cytosol] + Ubiquinol-8 [cytosol] => H2O [cytosol] + Ubiquinone-8 [cytosol] + 2 H+ [periplasm] | several | - | - | -
NADH dehydrogenase (ubiquinone-8 ) | H+ + NADH + Ubiquinone-8 => NAD+ + Ubiquinol-8 | cytosol | - | WP_059377890.1 | -
NADPH Quinone Reductase (Ubiquinone-8) | H+ + NADPH + Ubiquinone-8 => NADP+ + Ubiquinol-8 | cytosol | - | WP_059375280.1 | -
Pyruvate oxidase | H2O + Pyruvate + Ubiquinone-8 => Acetate + CO2 + Ubiquinol-8 | cytosol | - | WP_059375113.1 | -
QRr | H+ + NADPH + Ubiquinone => NADP+ + Ubiquinol | cytosol | - | WP_059375280.1 | -
Tetrathionate Dehydrogenase ubiquinone 8  periplasm | Ubiquinol-8 [cytosol] + Tetrathionate [periplasm] => Ubiquinone-8 [cytosol] + 2 H+ [periplasm] + 2 Thiosulfate [periplasm] | several | - | - | -
Thiosulfate Dehydrogenase Demethylmenaquinol 8  periplasm | 2-Demethylmenaquinol 8 [cytosol] + 2 H+ [periplasm] + Thiosulfate [periplasm] => 2-Demethylmenaquinone 8 [cytosol] + 2 H+ [cytosol] + Hydrogen sulfide [periplasm] + Sulfite [periplasm] | several | - | - | -
NADH dehydrogenase (demethylmenaquinone-8 & 0 protons) | 2-Demethylmenaquinone 8 + H+ + NADH => 2-Demethylmenaquinol 8 + NAD+ | cytosol | - | WP_059377890.1 | -
Thioredoxin reductase (NADPH) | H+ + NADPH + Oxidized thioredoxin => NADP+ + Reduced thioredoxin | cytosol | 1.8.1.9 | WP_059377698.1 or WP_059378464.1 or WP_082138848.1 | -
NADH dehydrogenase (menaquinone-8 & 0 protons) | H+ + Menaquinone 8 + NADH => Menaquinol 8 + NAD+ | cytosol | - | WP_059377890.1 | -
Trithionate Reductase | Menaquinol 8 [cytosol] + Trithionate [periplasm] => 4 H+ [cytosol] + Menaquinone 8 [cytosol] + Sulfite [periplasm] + Thiosulfate [periplasm] | several | - | - | -

Genes: WP_082138833.1, WP_059377890.1, WP_059375280.1, WP_059375113.1, WP_059377698.1, WP_059378464.1, WP_082138848.1